One subsystem of Model Exported from COBRA Toolbox (emilpaulitz/PCM), a genome-scale metabolic model of an organism or community that the file does not name: 15 reactions and 40 genes.

reaction | equation | compartment | EC | gene rule | PMID
ATP:L-aspartate 4-phosphotransferase | Adenosine 5-triphosphate + Aspartate → Adenosine 5-diphosphate + Aspartyl-4-phosphate | chloroplast | 2.7.2.4 | LOC122053324 or lcl_NC_055990.1_prot_XP_042468403.1_776 | -
L-Aspartate-4-semialdehyde:NADP+ oxidoreductase (phosphorylating) | NADP+ + Orthophosphate + Aspartate 4-semialdehyde ⇌ NADPH + H+, proton + Aspartyl-4-phosphate | chloroplast | 1.2.1.11 | LOC122020492 or LOC122024274 | -
3-Phospho-D-glycerate:NAD+ 2-oxidoreductase | NAD+ + 3-Phosphoglycerate ⇌ NADH + H+, proton + 3-Phosphohydroxypyruvate | chloroplast | 1.1.1.95 | LOC122006456 or LOC122032076 or LOC122034445 or LOC122038156 or lcl_NC_055999.1_prot_XP_042417898.1_2943 or lcl_NC_056006.1_prot_XP_042447259.1_1416 or lcl_NC_056007.1_prot_XP_042449633.1_1480 | -
L-Homoserine:NAD+ oxidoreductase | NAD+ + Homoserine ⇌ NADH + H+, proton + Aspartate 4-semialdehyde | chloroplast | 1.1.1.3 | - | -
aminoacetone:oxygen oxidoreductase(deaminating) | H2O, water + O2, oxygen + H+, proton + Aminoacetone → Ammonia + Hydrogen peroxide + Methylglyoxal | chloroplast | 1.4.3.21, 1.4.3.4 | lcl_NC_055998.1_prot_XP_042412604.1_2134 or lcl_NC_056007.1_prot_XP_042448339.1_688 or rbcL_GeneID:41826170_ribulose | -
L-serine:pyruvate aminotransferase | Pyruvate + Serine + H+, proton ⇌ L-Alanine + Hydroxypyruvate | chloroplast | 2.6.1.51 | Potri.001G253300 or Potri.009G047700 | -
3-Phosphoserine:2-oxoglutarate aminotransferase | alpha-Ketoglutarate, 2-Oxoglutarate + O-Phosphoserine ⇌ Glutamate + 3-Phosphohydroxypyruvate | chloroplast | 2.6.1.52 | LOC122027324 or LOC122029714 | -
L-threonine ammonia-lyase (2-oxobutanoate-forming) | L-Threonine → Ammonia + 2-Oxobutanoate | chloroplast | 4.3.1.19 | LOC121970498 or LOC121975572 | -
D-phosphoglycerate 2,3-phosphomutase | 2-Phosphoglycerate ⇌ 3-Phosphoglycerate | chloroplast | 5.4.2.11, 5.4.2.12 | LOC121997572 or LOC122041517 or LOC122046029 | -
H-Ser kinase | Adenosine 5-triphosphate + Homoserine → Adenosine 5-diphosphate + H+, proton + O-Phosphohomoserine | chloroplast | 2.7.1.39 | LOC122019911 or LOC122023926 or LOC122043209 | -
L-threonine acetaldehyde-lyase (glycine-forming) | L-Threonine ⇌ Glycine + Acetaldehyde | chloroplast | 4.1.2.48, 4.1.2.5 | Potri.013G046400 or Potri.019G018500 | -
L-serine ammonia-lyase | Serine → Ammonia + Pyruvate | chloroplast | 4.3.1.19, 4.3.1.17 | LOC121970498 or LOC121975572 | -
O-phospho-L-serine phosphohydrolase | H2O, water + O-Phosphoserine → Orthophosphate + Serine | chloroplast | 3.1.3.3 | LOC121979366 | -
L-serine hydro-lyase [adding 1-C-(indol-3-yl)glycerol 3-phosphate; L-tryptophan and glyceraldehyde-3-phosphate-forming] | Serine + Indoleglycerol phosphate → H2O, water + L-Tryptophan + 2 H+, proton + Glyceraldehyde 3-phosphate | chloroplast | 4.2.1.20 | (At3g54640 and (lcl_NC_055990.1_prot_XP_042471129.1_4069 or lcl_NC_055990.1_prot_XP_042471130.1_4070 or lcl_NC_056004.1_prot_XP_042442596.1_1437 or lcl_NC_056005.1_prot_XP_042445091.1_1373)) or (At3g54640 and (lcl_NC_055990.1_prot_XP_042471129.1_4069 or lcl_NC_055990.1_prot_XP_042471130.1_4070 or lcl_NC_056004.1_prot_XP_042442596.1_1437 or lcl_NC_056005.1_prot_XP_042445091.1_1373)) | -
L-serine hydro-lyase (adding homocysteine; L-cystathionine-forming) | Serine + Homocysteine ⇌ H2O, water + Cystathionine | chloroplast | 4.2.1.22 | lcl_NC_055992.1_prot_XP_042377195.1_2612 or lcl_NC_055993.1_prot_XP_042383233.1_2412 or lcl_NC_055998.1_prot_XP_042412282.1_1732 or lcl_NC_055998.1_prot_XP_042413436.1_3107 or lcl_NC_055999.1_prot_XP_042417005.1_1811 or lcl_NC_055999.1_prot_XP_042418116.1_3199 | -

Subsystem: Glycine, serine and threonine metabolism